TCA cycle in an organism or community that the file does not name
Subsystem of NT5076 (franciscozorrilla/melanie_screen_GEMs), a genome-scale metabolic model of an organism or community that the file does not name. It holds 3 reactions and 5 genes.
The model file names no subsystems; reactions are grouped by the subsystem or pathway that their identifiers have in BiGG, VMH, KEGG or MetaCyc, so a group may be only a fragment of its pathway.

1. Pyruvate carboxylase, EC 6.4.1.1
   ATP + Bicarbonate + Pyruvate -> ADP + H+ + Oxaloacetate + Phosphate  (cytosol)
   Genes: NZ_AAXA02000013_1_211 or NZ_AAXA02000016_1_3 or (NZ_AAXA02000013_1_209 and NZ_AAXA02000014_1_38)

2. Pyruvate dehydrogenase (dihydrolipoamide dehydrogenase) reversible, EC 1.8.1.4
   NAD+ + Dihydrolipoamide -> H+ + NADH + Lipoamide  (cytosol)
   Genes: NZ_AAXA02000014_1_369

3. Oxoglutarate dehydrogenase (lipoamide), EC 1.2.4.2
   2-Oxoglutarate + H+ + Lipoamide <-> CO2 + S Succinyldihydrolipoamide  (cytosol)